One subsystem of 1354301.0 (lanl/friendlyNets), a genome-scale metabolic model of Clostridium sp. BL8: 6 reactions and 2 genes.
The model file names no subsystems; reactions are grouped by the subsystem or pathway that their identifiers have in BiGG, VMH, KEGG or MetaCyc, so a group may be only a fragment of its pathway.

1. Biotin:CoA ligase (AMP-forming), EC 6.2.1.11, 6.3.4.10, 6.3.4.11
   BIOT + ATP => PPi + Biotinyl-5-AMP  (cytosol)
   Genes: EQB85993.1 or EQB85994.1

2. Biotinyl-5'-AMP:apo-[carboxylase] ligase (AMP-forming), EC 6.3.4.10, 6.3.4.11, 6.3.4.15
   Biotinyl-5-AMP + Apo-[carboxylase] <=> AMP + H+ + Holo-[carboxylase]  (cytosol)
   Genes: EQB85993.1 or EQB85994.1

3. pimelyl-[acyl-carrier protein] methyl ester hydrolase, EC 3.1.1.85
   O-[S-(6-methoxycarbonylhexanoyl)pantetheine-4'-phosphoryl]-L-serine(1-) residue + H2O => 7-Hydroxy-7-oxoheptanoyl-[acyl-carrier protein] + Methanol  (cytosol)

4. RXN-11484, EC 2.3.1.47
   L-Alanine + H+ + 7-Hydroxy-7-oxoheptanoyl-[acyl-carrier protein] => CO2 + 8-Amino-7-oxononanoate + ACP  (cytosol)

5. S-Adenosyl-L-methionine:8-amino-7-oxononanoate aminotransferase, EC 2.6.1.62
   8-Amino-7-oxononanoate + S-Adenosyl-L-methionine => 7-8-Diaminononanoate + S-Adenosyl-4-methylthio-2-oxobutanoate  (cytosol)

6. 7,8-Diaminononanoate:carbon-dioxide cyclo-ligase, EC 6.3.3.3
   ATP + CO2 + 7-8-Diaminononanoate => Dethiobiotin + ADP + Phosphate + 3 H+  (cytosol)

Genes: EQB85993.1, EQB85994.1

Subsystem: Biotin metabolism